inosine-5'-phosphate biosynthesis III in an organism or community that the file does not name
Subsystem of filtered-Reactions.tbl (DriesClose/Validation-PaRMMoSaHN), a genome-scale metabolic model of an organism or community that the file does not name. It holds 3 reactions and 1 gene.

1. N6-(1,2-dicarboxyethyl)AMP AMP-lyase (fumarate-forming), EC 4.3.2.2
   Adenylosuccinate <-> AMP + Fumarate  (cytosol)

2. 1-(5'-Phosphoribosyl)-5-amino-4-(N-succinocarboxamide)-imidazole AMP-lyase, EC 4.3.2.2
   SAICAR <-> H+ + Fumarate + AICAR  (cytosol)

3. 1-(5-Phosphoribosyl)-5-amino-4-carboxyimidazole:L-aspartate ligase (ADP-forming), EC 6.3.2.6
   ATP + L-Aspartate + 5'-Phosphoribosyl-4-carboxy-5-aminoimidazole -> H+ + ADP + Phosphate + SAICAR  (cytosol)
   Genes: KMAKEL_20465